212042.8 (emmamglass/PATHGENN): One carbon pool by folate
Organism: Anaplasma phagocytophilum str. HZ
6 reactions and 9 genes.
The model file names no subsystems; reactions are grouped by the subsystem or pathway that their identifiers have in BiGG, VMH, KEGG or MetaCyc, so a group may be only a fragment of its pathway.
Gene identifiers with a prefix, such as aph:APH_0693, appear to be sequence matches in KEGG and can belong to other species.

1. 5-Formyltetrahydrofolate Cyclo-Ligase, EC 6.3.3.2
   5-Formyltetrahydrofolate + ATP → 5-10-Methenyltetrahydrofolate + ADP + Phosphate  (cytosol)
   Genes: aph:APH_0693

2. N2-Formyl-N1-(5-phospho-D-ribosyl)glycinamide formyltransferase, EC 2.1.2.2
   N-Formyl-GAR + 2 H+ + Tetrahydrofolate ⇌ GAR + H2O + 5-10-Methenyltetrahydrofolate  (cytosol)
   Genes: aph:APH_0087 or aph:APH_0230

3. Methenyltetrahydrofolate Cyclohydrolase, EC 3.5.4.9
   H+ + 10-Formyltetrahydrofolate ⇌ H2O + 5-10-Methenyltetrahydrofolate  (cytosol)
   Genes: aph:APH_0175

4. Methylenetetrahydrofolate Dehydrogenase (Nadp+), EC 1.5.1.5
   NADPH + 5-10-Methenyltetrahydrofolate ⇌ NADP + 5-10-Methylenetetrahydrofolate  (cytosol)
   Genes: aph:APH_0175

5. 10-Formyltetrahydrofolate:L-methionyl-tRNA N-formyltransferase, EC 2.1.2.9
   10-Formyltetrahydrofolate + L-Methionyl-tRNA ⇌ N-Formylmethionyl-tRNA + H+ + Tetrahydrofolate  (cytosol)
   Genes: eat:EAT1b_2867 or bbgw:UT28_C0001G0808 or aph:APH_0965 or tmr:Tmar_0918

6. RXN-6321, EC 2.1.2.10
   H+ + 5-Formyltetrahydrofolate → H2O + 5-10-Methenyltetrahydrofolate  (cytosol)
   Genes: mym:A176_000558